GCA_029023785.1 (dienerlab/2026_strain_course): methyl parathion degradation
Organism: an organism or community that the file does not name
3 reactions and 1 gene.

1. rxn03721, EC 3.1.8.1
   H2O + DNTP <-> H+ + PNP + DETP  (cytosol)
   Genes: CP118955_1_1974
   KEGG R05421; MetaNetX MNXR109569

2. rxn03837, EC 3.1.8.1
   H2O + Paraoxon <-> H+ + PNP + Diethylphosphoric acid  (cytosol)
   Genes: CP118955_1_1974
   KEGG R05548; MetaNetX MNXR109675

3. rxn11584, EC 3.1.8.1
   H2O + Aryl dialkyl phosphate <-> H+ + Phenol + Dialkyl phosphate  (cytosol)
   Genes: CP118955_1_1974
   KEGG R03979; MetaNetX MNXR108565